Starch and sucrose metabolism in Clostridium botulinum Bf
Subsystem of AGORA 1.03 Clostridium botulinum Bf, a genome-scale metabolic model of Clostridium botulinum Bf. It holds 12 reactions and 10 genes.

reaction | equation | compartment | EC | gene rule | PMID
AMY1e: Alpha-Amylase, Extracellular (Strch1 -> Strch2) | 8 H2O + starch, structure 1 (1,6-{7[1,4-Glc], 4[1,4-Glc]}) → 8 D-glucose + starch, structure 2 (1,6-{2[1,4-Glc], [1,4-Glc]}) | extracellular space | - | - | -
O16G2e: Oligo-1, 6-Glucosidase (Strch2 ->Strch3), Extracellular | H2O + starch, structure 2 (1,6-{2[1,4-Glc], [1,4-Glc]}) → D-glucose + Maltose | extracellular space | - | - | -
BGLA: 1,4-beta-D-Glucan glucohydrolase | cellobiose + H2O → 2 D-glucose | cytosol | 3.2.1.21, 3.2.1.74 | g.1519.peg.2535 or g.1519.peg.2927 or g.1519.peg.2407 | -
MADGBG: beta-glucosidase (methyl-alpha-D-glucoside) | H2O + alpha-Methyl-D-glucoside ⇌ D-glucose + methanol | cytosol | - | g.1519.peg.2535 or g.1519.peg.2927 or g.1519.peg.2407 | -
MBDGBG: beta-glucosidase | H2O + beta-Methylglucoside ⇌ D-glucose + methanol | cytosol | - | g.1519.peg.2407 or g.1519.peg.2927 or g.1519.peg.2535 | -
BGLAr: 1,4-beta-D-Glucan glucohydrolase, reversible | cellobiose + H2O ⇌ 2 beta D-glucose | cytosol | - | g.1519.peg.2927 or g.1519.peg.2535 or g.1519.peg.2407 | -
FFSD: beta-fructofuranosidase | H2O + Sucrose 6-phosphate → D-Fructose + D-Glucose 6-phosphate | cytosol | 3.2.1.26 | - | -
G16BPS: 3 phospho D glyceroyl phosphate alpha D glucose 1 phosphate 6 phosphotransferase | 3-Phospho-D-glyceroyl phosphate + D-Glucose 1-phosphate ⇌ 3-Phospho-D-glycerate + Alpha-D-Glucose 1,6-bisphosphate | cytosol | - | g.1519.peg.3243 | -
MALT: Alpha-Glucosidase | H2O + Maltose → 2 D-glucose | cytosol | 3.2.1.20 | g.1519.peg.931 | -
MALT6PH: maltose-6-phosphate hydrolase | H2O + Maltose 6-phosphate → D-Glucose 6-phosphate + D-glucose | cytosol | - | g.1519.peg.3532 or g.1519.peg.3723 or g.1519.peg.3075 | -
MALTATr: maltose O-acetyltransferase | Acetyl-CoA + Maltose ⇌ Acetyl-maltose + CoA | cytosol | 2.3.1.79 | g.1519.peg.825 | -
TRE6PH: trehalose-6-phosphate hydrolase | H2O + alpha,alpha-Trehalose 6-phosphate → D-Glucose 6-phosphate + D-glucose | cytosol | 3.2.1.122, 3.2.1.93 | g.1519.peg.3759 | -